AGORA2 Paeniclostridium sordellii VPI 9048: Alanine and aspartate metabolism
Organism: Paeniclostridium sordellii VPI 9048
6 reactions and 13 genes.
Reactions are grouped by the subsystem they have in other AGORA2 strains.

reaction | equation | compartment | EC | gene rule | PMID
Alanine Racemase | L-alanine ⇌ D-alanine | cytoplasm | 5.1.1.1 | Paeniclostridium_sordellii_VPI_9048__.RAST.CDS.2514 or Paeniclostridium_sordellii_VPI_9048__.RAST.CDS.3393 | -
D-alanine--D-alanine ligase (EC 6.3.2.4) | 2 D-alanine + ATP → ADP + D-Alanyl-D-alanine + H+ + phosphate | cytoplasm | 6.3.2.4 | - | -
asparagine synthetase | L-aspartate + ATP + Ammonium → AMP + L-asparagine + H+ + Diphosphate | cytoplasm | 6.3.1.1 | Paeniclostridium_sordellii_VPI_9048__.RAST.CDS.2361 | -
L-Asparagine Amidohydrolase / Cyanoamino Acid Metabolism / Nitrogen Metabolism Ec:3.5.1.1 Ec:3.5.1.38 | L-asparagine + H2O → L-aspartate + Ammonium | cytoplasm | 3.5.1.38 | Paeniclostridium_sordellii_VPI_9048__.RAST.CDS.661 | -
L-aspartase | L-aspartate → Fumarate + Ammonium | cytoplasm | 4.3.1.1 | - | -
Aspartate Transaminase | 2-Oxoglutarate + L-aspartate ⇌ L-glutamate + Oxaloacetate | cytoplasm | 2.6.1.1 | Paeniclostridium_sordellii_VPI_9048__.RAST.CDS.2476 or Paeniclostridium_sordellii_VPI_9048__.RAST.CDS.2154 or Paeniclostridium_sordellii_VPI_9048__.RAST.CDS.3193 or Paeniclostridium_sordellii_VPI_9048__.RAST.CDS.782 or Paeniclostridium_sordellii_VPI_9048__.RAST.CDS.1908 or Paeniclostridium_sordellii_VPI_9048__.RAST.CDS.3467 or Paeniclostridium_sordellii_VPI_9048__.RAST.CDS.1166 or Paeniclostridium_sordellii_VPI_9048__.RAST.CDS.981 or Paeniclostridium_sordellii_VPI_9048__.RAST.CDS.60 | -

Genes: Paeniclostridium_sordellii_VPI_9048__.RAST.CDS.2514, Paeniclostridium_sordellii_VPI_9048__.RAST.CDS.3393, Paeniclostridium_sordellii_VPI_9048__.RAST.CDS.2361, Paeniclostridium_sordellii_VPI_9048__.RAST.CDS.2476, Paeniclostridium_sordellii_VPI_9048__.RAST.CDS.2154, Paeniclostridium_sordellii_VPI_9048__.RAST.CDS.3193, Paeniclostridium_sordellii_VPI_9048__.RAST.CDS.782, Paeniclostridium_sordellii_VPI_9048__.RAST.CDS.1908, Paeniclostridium_sordellii_VPI_9048__.RAST.CDS.3467, Paeniclostridium_sordellii_VPI_9048__.RAST.CDS.1166, Paeniclostridium_sordellii_VPI_9048__.RAST.CDS.981, Paeniclostridium_sordellii_VPI_9048__.RAST.CDS.60, Paeniclostridium_sordellii_VPI_9048__.RAST.CDS.661